Purine catabolism in Lactococcus lactis subsp lactis CV56
Subsystem of AGORA2 Lactococcus lactis subsp lactis CV56, a genome-scale metabolic model of Lactococcus lactis subsp lactis CV56, version 2.01. It holds 9 reactions and 8 genes.
Reactions are grouped by the subsystem they have in other AGORA2 strains.

- 5-amino-1-(5-phospho-D-ribosyl)imidazole-4-carboxylate + H+ => 5-amino-1-(5-phospho-D-ribosyl)imidazole + CO2 in the cytoplasm. 5aizc decarboxylase (EC 4.1.1.21), encoded by (CVCAS_RS07235 and CVCAS_RS07230) or CVCAS_RS07230 or CVCAS_RS07235. MetaNetX MNXR81638.
- Adenosine + H2O + H+ => Inosine + Ammonium in the cytoplasm. Adenosine Deaminase (EC 3.5.4.4), encoded by CVCAS_RS01450. Rhea 24411; KEGG R01560; MetaNetX MNXR95432.
- Inosine + phosphate <=> Hypoxanthine + alpha-D-Ribose 1-phosphate in the cytoplasm. Purine-Nucleoside Phosphorylase (Inosine) (EC 2.4.2.1, 2.4.2.15), encoded by CVCAS_RS04640. Rhea 27649; KEGG R01863; MetaNetX MNXR103347.
- Deoxyinosine + phosphate <=> 2-Deoxy-D-ribose 1-phosphate + Hypoxanthine in the cytoplasm. Purine-Nucleoside Phosphorylase (Deoxyinosine) (EC 2.4.2.1, 2.4.2.4), encoded by CVCAS_RS04640. Rhea 27753; KEGG R02748; MetaNetX MNXR103348.
- 2-deoxyadenosine + phosphate <=> 2-Deoxy-D-ribose 1-phosphate + Adenine in the cytoplasm. Purine-Nucleoside Phosphorylase (Deoxyadenosine) (EC 2.4.2.1), encoded by CVCAS_RS04640. Rhea 27745; KEGG R02557; MetaNetX MNXR103344.
- Deoxyguanosine + phosphate <=> 2-Deoxy-D-ribose 1-phosphate + Guanine in the cytoplasm. Purine-Nucleoside Phosphorylase (Deoxyguanosine) (EC 2.4.2.1, 2.4.2.4), encoded by CVCAS_RS04640. Rhea 27741; KEGG R01969; MetaNetX MNXR103346.
- Guanosine + phosphate <=> Guanine + alpha-D-Ribose 1-phosphate in the cytoplasm. Purine-Nucleoside Phosphorylase (Guanosine) (EC 2.4.2.1, 2.4.2.15), encoded by CVCAS_RS04640. Rhea 13236; KEGG R02147; MetaNetX MNXR103345.
- H2O + IMP => Inosine + phosphate in the cytoplasm. 5-Nucleotidase (IMP) (EC 3.1.3.5, 3.1.3.99), encoded by CVCAS_RS05485. Rhea 27721; KEGG R01126; MetaNetX MNXR102030.
- 5-Phospho-alpha-D-ribose 1-diphosphate + Xanthine => Diphosphate + Xanthosine 5-phosphate in the cytoplasm. xanthine phosphoribosyltransferase (EC 2.4.2.22, 2.4.2.8), encoded by CVCAS_RS07265 or CVCAS_RS00105 or CVCAS_RS05750. KEGG R02142; MetaNetX MNXR105243.

Genes: CVCAS_RS07235, CVCAS_RS07230, CVCAS_RS01450, CVCAS_RS05485, CVCAS_RS04640, CVCAS_RS07265, CVCAS_RS00105, CVCAS_RS05750